Chlorocyclohexane and chlorobenzene degradation in Sulfolobus islandicus (strain REY15A)
Subsystem of Path2Models BMID000000142477, a genome-scale metabolic model of Sulfolobus islandicus (strain REY15A). It holds 6 reactions and 1 gene.
The model assigns no subsystems; reactions are grouped by the KEGG pathway of their KEGG reaction, so a group may be only a fragment of its pathway. Arrows are two-way because the pipeline did not curate directions.

1. 4-carboxymethylenebut-2-en-4-olide lactonohydrolase (MNXR60298_i), EC 3.1.1.45
   H2O + trans-dienelactone ⇌ H(+) + maleylacetate  (intracellular)
   Genes: SIRE_RS02470 [SiRe_0481]
   KEGG R06838

2. 4-Carboxymethylenebut-2-en-4-olide lactonohydrolase (MNXR10798_i), EC 3.1.1.45
   H2O + 4-carboxylatomethylenebut-2-en-4-olide ⇌ H(+) + maleylacetate  (intracellular)
   Genes: SIRE_RS02470 [SiRe_0481]
   KEGG R03893

3. 4-carboxymethylenebut-2-en-4-olide lactonohydrolase (MNXR60296_i), EC 3.1.1.45
   H2O + 2,5-dichloro-trans-dienelactone ⇌ H(+) + 2,5-dichloro-4-oxohex-2-enedioate(2-)  (intracellular)
   Genes: SIRE_RS02470 [SiRe_0481]
   KEGG R06835

4. R05511 (MNXR16163_i), EC 3.1.1.45
   H2O + cis-2-chloro-4-carboxylatomethylenebut-2-en-1,4-olide ⇌ H(+) + 2-chloromaleylacetate  (intracellular)
   Genes: SIRE_RS02470 [SiRe_0481]
   KEGG R05511

5. Protoanemonin lactonohydrolase (MNXR41907_i), EC 3.1.1.45
   H2O + protoanemonin ⇌ H(+) + cis-Acetylacrylate  (intracellular)
   Genes: SIRE_RS02470 [SiRe_0481]
   KEGG R05510

6. 2,3,5-trichlorodienelactone lactonohydrolase (MNXR61046_i), EC 3.1.1.45
   H2O + 2,3,5-Trichlorodienelactone ⇌ H(+) + 2,3,5-trichloromaleylacetic acid  (intracellular)
   Genes: SIRE_RS02470 [SiRe_0481]
   KEGG R09136